Cardiolipin Biosynthesis CL(8:0/15:0/i-18:0/21:0) (SMP0311055, PW316712)

Organism: Mus musculus
Category: Metabolite Pathway / Metabolic
Propagated by homology from PW233660

Reactions among these elements:
1. Dihydroxyacetone phosphate + NADH => Glycerol 3-phosphate + NAD; enzyme: Glycerol-3-phosphate dehydrogenase [NAD(+)], cytoplasmic (Gpd1)
2. Octanoyl-CoA + Glycerol 3-phosphate => Coenzyme A + LysoPA(8:0/0:0); enzyme: Glycerol-3-phosphate acyltransferase (Gpam)
3. LysoPA(8:0/0:0) + Pentadecanoyl-CoA => Coenzyme A + PA(8:0/15:0); enzyme: 1-Acyl-sn-glycerol-3-phosphate acyltransferase epsilon

Proteins:
Glycerol-3-phosphate dehydrogenase [NAD(+)], cytoplasmic (Gpd1, P13707); Glycerol-3-phosphate dehydrogenase [NAD(+)], cytoplasmic (Gpd1, Q5DTS5); 1-Acyl-sn-glycerol-3-phosphate acyltransferase epsilon (Agpat5, Q9D1E8); 1-acyl-sn-glycerol-3-phosphate acyltransferase epsilon (Agpat5, Q8CGN6); Phosphatidate cytidylyltransferase 2 (Cds2, Q99L43); Phosphatidate cytidylyltransferase 2 (Cds2, Q6NSU1); CDP-diacylglycerol--glycerol-3-phosphate 3-phosphatidyltransferase, mitochondrial (Pgs1, Q8BHF7); CDP-diacylglycerol--glycerol-3-phosphate 3-phosphatidyltransferase, mitochondrial (Pgs1, Q8R4R7); Phosphatidylglycerophosphatase and protein-tyrosine phosphatase 1 (Ptpmt1, Q66GT5); Phosphatidylglycerophosphatase and protein-tyrosine phosphatase 1 (Ptpmt1, Q9D622); Glycerol-3-phosphate acyltransferase; Cardiolipin synthase

Genes in the diagram:
Gpam, Crls1

Metabolites:
Coenzyme A; Cytidine monophosphate; Cytidine triphosphate; Dihydroxyacetone phosphate; Glycerol 3-phosphate; Hydrogen Ion; LysoPA(8:0/0:0); NAD; NADH; Octanoyl-CoA; PA(8:0/15:0); Pentadecanoyl-CoA; PG(16:0/16:0); Phosphate; Pyrophosphate; Water

Description:
Cardiolipin (CL) is an important component of the inner mitochondrial membrane where it constitutes about 20% of the total lipid composition. It is essential for the optimal function of numerous enzymes that are involved in mitochondrial energy metabolism (Wikipedia). Cardiolipin biosynthesis occurs mainly in the mitochondria, but there also exists an alternative synthesis route for CDP-diacylglycerol that takes place in the endoplasmic reticulum. This second route may supplement this pathway. All membrane-localized enzymes are coloured dark green in the image. First, dihydroxyacetone phosphate (or glycerone phosphate) from glycolysis is used by the cytosolic enzyme glycerol-3-phosphate dehydrogenase [NAD(+)] to synthesize sn-glycerol 3-phosphate. Second, the mitochondrial outer membrane enzyme glycerol-3-phosphate acyltransferase esterifies an acyl-group to the sn-1 position of sn-glycerol 3-phosphate to form 1-acyl-sn-glycerol 3-phosphate (lysophosphatidic acid or LPA). Third, the enzyme 1-acyl-sn-glycerol-3-phosphate acyltransferase converts LPA into phosphatidic acid (PA or 1,2-diacyl-sn-glycerol 3-phosphate) by esterifying an acyl-group to the sn-2 position of the glycerol backbone. PA is then transferred to the inner mitochondrial membrane to continue cardiolipin synthesis. Fourth, magnesium-dependent phosphatidate cytidylyltransferase catalyzes the conversion of PA into CDP-diacylglycerol. Fifth, CDP-diacylglycerol--glycerol-3-phosphate 3-phosphatidyltransferase synthesizes phosphatidylglycerophosphate (PGP). Sixth, phosphatidylglycerophosphatase and protein-tyrosine phosphatase dephosphorylates PGP to form phosphatidylglycerol (PG). Last, cardiolipin synthase catalyzes the synthesis of cardiolipin by transferring a phosphatidyl group from a second CDP-diacylglycerol to PG. It requires a divalent metal cation cofactor.

References:
PMID 3027100, PMID 3755721, PMID 3015943, PMID 1721057, PMID 16682971, PMID 16141072